lipid IVA biosynthesis in Rhodopirellula europaea 6C
Subsystem of Rhodopirellula_europaea_6C_1 (AuReMe/HoloInteract), a genome-scale metabolic model of Rhodopirellula europaea 6C. It holds 6 reactions and 6 genes.
The model file names no subsystems; reactions are grouped by the subsystem or pathway that their identifiers have in BiGG, VMH, KEGG or MetaCyc, so a group may be only a fragment of its pathway.

1. (R)-3-Hydroxytetradecanoly-[acyl-carrier-protein]:UDP-N-acetyl- (UDPNACETYLGLUCOSAMACYLTRANS-RXN)
   UDP-N-acetyl-α-D-glucosamine + a (3R)-3-hydroxytetradecanoyl-[acp] → UDP-3-O-[(3R)-3-hydroxymyristoyl]-N-acetyl-α-D-glucosamine + a soluble [acyl-carrier protein]  (cytosol)
   Genes: BSI__Clin_U_DA1__k141_77131_11

2. UDP-3-O-acetylglucosamine deacetylase (UDPACYLGLCNACDEACETYL-RXN)
   UDP-3-O-[(3R)-3-hydroxymyristoyl]-N-acetyl-α-D-glucosamine + H2O → UDP-3-O-[(3R)-3-hydroxymyristoyl]-α-D-glucosamine + acetate  (cytosol)
   Genes: BSI__Clin_U_DA1__k141_77131_10

3. UDP-3-O-(3-hydroxymyristoyl)glucosamine acyltransferase (UDPHYDROXYMYRGLUCOSAMNACETYLTRANS-RXN)
   a (3R)-3-hydroxytetradecanoyl-[acp] + UDP-3-O-[(3R)-3-hydroxymyristoyl]-α-D-glucosamine → UDP-2-N,3-O-bis[(3R)-3-hydroxytetradecanoyl]-α-D-glucosamine + a soluble [acyl-carrier protein] + H+  (cytosol)
   Genes: BSI__Clin_U_DA1__k141_71213_38

4. UDP-2,3-bis(3-hydroxytetradecanoyl)-beta-D-glucosamine:2,3-bis-(3- (LIPIDADISACCHARIDESYNTH-RXN)
   lipid X (E. coli) + UDP-2-N,3-O-bis[(3R)-3-hydroxytetradecanoyl]-α-D-glucosamine → lipid A disaccharide (E. coli) + UDP + H+  (cytosol)
   Genes: BSI__Clin_U_DA1__k141_160086_4

5. ATP:2,3,2',3'-tetrakis(3-hydroxytetradecanoyl)-D-glucosaminyl-beta- (TETRAACYLDISACC4KIN-RXN)
   lipid A disaccharide (E. coli) + ATP → lipid IVA (E. coli) + ADP + H+  (cytosol)
   Genes: BSI__Clin_U_DA1__k141_44837_225

6. UDP-2,3-bis(3-hydroxytetradecanoyl)glucosamine diphosphatase (LIPIDXSYNTHESIS-RXN)
   H2O + UDP-2-N,3-O-bis[(3R)-3-hydroxytetradecanoyl]-α-D-glucosamine → 2 H+ + lipid X (E. coli) + UMP  (cytosol)
   Genes: BSI__Clin_U_DA1__k141_136246_29